eco_cell (igem2016-uoft-drylab/gol_FBA): Transport, Outer Membrane Porin (part 2 of 2)
Organism: Escherichia coli str. K-12 substr. MG1655
270 reactions and 7 genes.

134. Glycerol-3-phosphate transport via diffusion (extracellular to periplasm)
   Glycerol 3-phosphate [extracellular] <-> Glycerol 3-phosphate [periplasm]
   Genes: phoE [b0241] or ompF [b0929] or ompN [b1377] or ompC [b2215]

135. D-glycerate transport via diffusion (extracellular to periplasm)
   (R)-Glycerate [extracellular] <-> (R)-Glycerate [periplasm]
   Genes: phoE [b0241] or ompF [b0929] or ompN [b1377] or ompC [b2215]

136. glycolate transport via diffusion (extracellular to periplasm)
   Glycolate [extracellular] <-> Glycolate [periplasm]
   Genes: phoE [b0241] or ompF [b0929] or ompN [b1377] or ompC [b2215]

137. glycerol transport via diffusion (extracellular to periplasm)
   Glycerol [extracellular] <-> Glycerol [periplasm]
   Genes: phoE [b0241] or ompF [b0929] or ompN [b1377] or ompC [b2215]

138. Glycine transport via diffusion (extracellular to periplasm)
   Glycine [extracellular] <-> Glycine [periplasm]
   Genes: phoE [b0241] or ompF [b0929] or ompN [b1377] or ompC [b2215]

139. GMP transport via diffusion (extracellular to periplasm)
   GMP [extracellular] <-> GMP [periplasm]
   Genes: ompN [b1377] or ompC [b2215] or phoE [b0241] or ompF [b0929]

140. guanosine transport via diffusion (extracellular to periplasm)
   Guanosine [extracellular] <-> Guanosine [periplasm]
   Genes: phoE [b0241] or ompF [b0929] or ompN [b1377] or ompC [b2215]

141. glutathione (ox) transport via diffusion (extracellular to periplasm)
   Oxidized glutathione [extracellular] <-> Oxidized glutathione [periplasm]
   Genes: phoE [b0241] or ompF [b0929] or ompN [b1377] or ompC [b2215]

142. glutathione transport via diffusion (extracellular to periplasm)
   Reduced glutathione [extracellular] <-> Reduced glutathione [periplasm]
   Genes: phoE [b0241] or ompF [b0929] or ompN [b1377] or ompC [b2215]

143. GTP transport via diffusion (extracellular to periplasm)
   GTP [extracellular] <-> GTP [periplasm]
   Genes: phoE [b0241] or ompF [b0929] or ompN [b1377] or ompC [b2215]

144. hydrogen peroxide transport via diffusion (external)
   Hydrogen peroxide [extracellular] <-> Hydrogen peroxide [periplasm]
   Genes: phoE [b0241] or ompF [b0929] or ompN [b1377] or ompC [b2215]

145. H2O transport via diffusion (extracellular to periplasm)
   H2O [extracellular] <-> H2O [periplasm]
   Genes: ompA [b0957] or ompL [b3875] or ompC [b2215] or phoE [b0241] or ompG [b1319] or ompN [b1377] or ompF [b0929] (can also be spontaneous)

146. h2s transport via diffusion (extracellular to periplasm)
   Hydrogen sulfide [extracellular] <-> Hydrogen sulfide [periplasm]
   Genes: phoE [b0241] or ompF [b0929] or ompN [b1377] or ompC [b2215]

147. hydrogen transport via diffusion (extracellular to periplasm)
   H2 [extracellular] <-> H2 [periplasm]
   Genes: phoE [b0241] or ompF [b0929] or ompN [b1377] or ompC [b2215]

148. 3-hydroxycinnamic acid transport via diffusion (extracellular to periplasm)
   3-hydroxycinnamic acid [extracellular] <-> 3-hydroxycinnamic acid [periplasm]
   Genes: phoE [b0241] or ompF [b0929] or ompN [b1377] or ompC [b2215]

149. mercury (Hg+2) transport via diffusion (extracellular to periplasm)
   Hg2+ [extracellular] <-> Hg2+ [periplasm]
   Genes: phoE [b0241] or ompF [b0929] or ompN [b1377] or ompC [b2215]

150. L-histidine transport via diffusion (extracellular to periplasm)
   L-Histidine [extracellular] <-> L-Histidine [periplasm]
   Genes: phoE [b0241] or ompF [b0929] or ompN [b1377] or ompC [b2215]

151. L-homoserine transport via diffusion (extracellular to periplasm)
   L-Homoserine [extracellular] <-> L-Homoserine [periplasm]
   Genes: phoE [b0241] or ompF [b0929] or ompN [b1377] or ompC [b2215]

152. 3-(3-hydroxyphenyl)propionate transport via diffusion (extracellular to periplasm)
   3-(3-hydroxy-phenyl)propionate [extracellular] <-> 3-(3-hydroxy-phenyl)propionate [periplasm]
   Genes: ompF [b0929] or ompN [b1377] or ompC [b2215] or phoE [b0241]

153. Hexanoate transport via diffusion (extracellular to periplasm)
   Hexanoate (n-C6:0) [extracellular] <-> Hexanoate (n-C6:0) [periplasm]
   Genes: ompC [b2215] or phoE [b0241] or ompF [b0929] or ompN [b1377]

154. Hypoxanthine transport via diffusion (extracellular to periplasm)
   Hypoxanthine [extracellular] <-> Hypoxanthine [periplasm]
   Genes: phoE [b0241] or ompF [b0929] or ompN [b1377] or ompC [b2215]

155. proton transport via diffusion (extracellular to periplasm)
   H+ [extracellular] <-> H+ [periplasm]
   Genes: ompF [b0929] or ompN [b1377] or ompC [b2215] or phoE [b0241]

156. L-idonate transport via diffusion (extracellular to periplasm)
   L-Idonate [extracellular] <-> L-Idonate [periplasm]
   Genes: phoE [b0241] or ompF [b0929] or ompN [b1377] or ompC [b2215]

157. L-isoleucine transport via diffusion (extracellular to periplasm)
   L-Isoleucine [extracellular] <-> L-Isoleucine [periplasm]
   Genes: phoE [b0241] or ompF [b0929] or ompN [b1377] or ompC [b2215]

158. IMP transport via diffusion (extracellular to periplasm)
   IMP [extracellular] <-> IMP [periplasm]
   Genes: phoE [b0241] or ompF [b0929] or ompN [b1377] or ompC [b2215]

159. Indole transport via diffusion (extracellular to periplasm)
   Indole [extracellular] <-> Indole [periplasm]
   Genes: phoE [b0241] or ompF [b0929] or ompN [b1377] or ompC [b2215]

160. inositol transport via diffusion (extracellular to periplasm)
   myo-Inositol [extracellular] <-> myo-Inositol [periplasm]
   Genes: phoE [b0241] or ompF [b0929] or ompN [b1377] or ompC [b2215]

161. isethionate transport via diffusion (extracellular to periplasm)
   Isethionic acid [extracellular] <-> Isethionic acid [periplasm]
   Genes: phoE [b0241] or ompF [b0929] or ompN [b1377] or ompC [b2215]

162. potassium transport via diffusion (extracellular to periplasm)
   potassium [extracellular] <-> potassium [periplasm]
   Genes: phoE [b0241] or ompF [b0929] or ompN [b1377] or ompC [b2215]

163. L-lactate transport via diffusion (extracellular to periplasm)
   L-Lactate [extracellular] <-> L-Lactate [periplasm]
   Genes: ompF [b0929] or ompN [b1377] or ompC [b2215] or phoE [b0241]

164. L-alanyl-D-glutamate transport via diffusion (extracellular to periplasm)
   L-alanine-D-glutamate [extracellular] <-> L-alanine-D-glutamate [periplasm]
   Genes: ompC [b2215] or ompN [b1377] or phoE [b0241] or ompF [b0929]

165. L-alanyl-L-glutamate transport via diffusion (extracellular to periplasm)
   L-alanine-L-glutamate [extracellular] <-> L-alanine-L-glutamate [periplasm]
   Genes: ompC [b2215] or ompN [b1377] or phoE [b0241] or ompF [b0929]

166. Lactose transport via diffusion (extracellular to periplasm)
   Lactose [extracellular] <-> Lactose [periplasm]
   Genes: phoE [b0241] or ompF [b0929] or ompN [b1377] or ompC [b2215]

167. L-leucine transport via diffusion (extracellular to periplasm)
   L-Leucine [extracellular] <-> L-Leucine [periplasm]
   Genes: phoE [b0241] or ompF [b0929] or ompN [b1377] or ompC [b2215]

168. lipoate transport via diffusion (extracellular to periplasm)
   Lipoate [extracellular] <-> Lipoate [periplasm]
   Genes: ompN [b1377] or ompC [b2215] or ompF [b0929] or phoE [b0241]

169. L-lysine transport via diffusion (extracellular to periplasm)
   L-Lysine [extracellular] <-> L-Lysine [periplasm]
   Genes: phoE [b0241] or ompF [b0929] or ompN [b1377] or ompC [b2215]

170. L-Lyxose transport via diffusion (extracellular to periplasm)
   L-Lyxose [extracellular] <-> L-Lyxose [periplasm]
   Genes: phoE [b0241] or ompF [b0929] or ompN [b1377] or ompC [b2215]

171. D-Malate transport via diffusion (extracellular to periplasm)
   D-Malate [extracellular] <-> D-Malate [periplasm]
   Genes: ompC [b2215] or ompN [b1377] or phoE [b0241] or ompF [b0929]

172. Malate transport via diffusion (extracellular to periplasm)
   L-Malate [extracellular] <-> L-Malate [periplasm]
   Genes: phoE [b0241] or ompF [b0929] or ompN [b1377] or ompC [b2215]

173. Mannose 6-phosphate transport via diffusion (extracellular to periplasm)
   D-Mannose 6-phosphate [extracellular] <-> D-Mannose 6-phosphate [periplasm]
   Genes: phoE [b0241] or ompF [b0929] or ompN [b1377] or ompC [b2215]

174. 2-O-alpha-mannosyl-D-glycerate transport via diffusion (extracellular to periplasm)
   2(alpha-D-Mannosyl)-D-glycerate [extracellular] <-> 2(alpha-D-Mannosyl)-D-glycerate [periplasm]
   Genes: phoE [b0241] or ompF [b0929] or ompN [b1377] or ompC [b2215]

175. D-mannose transport via diffusion (extracellular to periplasm)
   D-Mannose [extracellular] <-> D-Mannose [periplasm]
   Genes: phoE [b0241] or ompF [b0929] or ompN [b1377] or ompC [b2215]

176. melibiose transport via diffusion (extracellular to periplasm)
   Melibiose [extracellular] <-> Melibiose [periplasm]
   Genes: phoE [b0241] or ompF [b0929] or ompN [b1377] or ompC [b2215]

177. Methanol transport via diffusion (extracellular to periplasm)
   Methanol [extracellular] <-> Methanol [periplasm]
   Genes: ompN [b1377] or ompF [b0929] or ompC [b2215] or phoE [b0241]

178. D-methionine transport via diffusion (extracellular to periplasm)
   D-Methionine [extracellular] <-> D-Methionine [periplasm]
   Genes: phoE [b0241] or ompF [b0929] or ompN [b1377] or ompC [b2215]

179. L-methionine S-oxide diffusion (extracellular)
   L-Methionine Sulfoxide [extracellular] <-> L-Methionine Sulfoxide [periplasm]
   Genes: phoE [b0241] or ompF [b0929] or ompN [b1377] or ompC [b2215]

180. L-methionine R-oxide diffusion (extracellular)
   L-methionine-R-sulfoxide [extracellular] <-> L-methionine-R-sulfoxide [periplasm]
   Genes: phoE [b0241] or ompF [b0929] or ompN [b1377] or ompC [b2215]

181. L-methionine transport via diffusion (extracellular to periplasm)
   L-Methionine [extracellular] <-> L-Methionine [periplasm]
   Genes: phoE [b0241] or ompF [b0929] or ompN [b1377] or ompC [b2215]

182. magnesium (Mg+2) transport via diffusion (extracellular to periplasm)
   magnesium [extracellular] <-> magnesium [periplasm]
   Genes: phoE [b0241] or ompF [b0929] or ompN [b1377] or ompC [b2215]

183. Minocycline transport via diffusion (extracellular to periplasm)
   minocycline [extracellular] <-> minocycline [periplasm]
   Genes: ompN [b1377] or ompC [b2215] or ompF [b0929] or phoE [b0241]

184. S-methyl-L-methionine transport via diffusion (extracellular to periplasm)
   S-Methyl-L-methionine [extracellular] <-> S-Methyl-L-methionine [periplasm]
   Genes: phoE [b0241] or ompF [b0929] or ompN [b1377] or ompC [b2215]

185. mannitol transport via diffusion (extracellular to periplasm)
   D-Mannitol [extracellular] <-> D-Mannitol [periplasm]
   Genes: phoE [b0241] or ompF [b0929] or ompN [b1377] or ompC [b2215]

186. Manganese (Mn+2) transport via diffusion (extracellular to periplasm)
   Mn2+ [extracellular] <-> Mn2+ [periplasm]
   Genes: phoE [b0241] or ompF [b0929] or ompN [b1377] or ompC [b2215]

187. molybdate transport via diffusion (extracellular to periplasm)
   Molybdate [extracellular] <-> Molybdate [periplasm]
   Genes: phoE [b0241] or ompF [b0929] or ompN [b1377] or ompC [b2215]

188. methanesulfonate transport via diffusion (extracellular to periplasm)
   methanesulfonate [extracellular] <-> methanesulfonate [periplasm]
   Genes: phoE [b0241] or ompF [b0929] or ompN [b1377] or ompC [b2215]

189. nitrious oxide transport via diffusion (extracellular to periplasm)
   Nitrous oxide [extracellular] <-> Nitrous oxide [periplasm]
   Genes: phoE [b0241] or ompF [b0929] or ompN [b1377] or ompC [b2215]

190. Nicotinic acid transport via diffusion (extracellular to periplasm)
   Nicotinate [extracellular] <-> Nicotinate [periplasm]
   Genes: phoE [b0241] or ompF [b0929] or ompN [b1377] or ompC [b2215]

191. sodium transport via diffusion (extracellular to periplasm)
   Sodium [extracellular] <-> Sodium [periplasm]
   Genes: phoE [b0241] or ompF [b0929] or ompN [b1377] or ompC [b2215]

192. ammonia transport via diffusion (extracellular to periplasm)
   Ammonium [extracellular] <-> Ammonium [periplasm]
   Genes: phoE [b0241] or ompF [b0929] or ompN [b1377] or ompC [b2215]

193. nickel transport via diffusion (extracellular to periplasm)
   nickel [extracellular] <-> nickel [periplasm]
   Genes: phoE [b0241] or ompF [b0929] or ompN [b1377] or ompC [b2215]

194. NMN transport via diffusion (extracellular to periplasm)
   NMN [extracellular] <-> NMN [periplasm]
   Genes: phoE [b0241] or ompF [b0929] or ompN [b1377] or ompC [b2215]

195. nitrite transport via diffusion (extracellular to periplasm)
   Nitrite [extracellular] <-> Nitrite [periplasm]
   Genes: phoE [b0241] or ompF [b0929] or ompN [b1377] or ompC [b2215]

196. nitrate transport via diffusion (extracellular to periplasm)
   Nitrate [extracellular] <-> Nitrate [periplasm]
   Genes: ompN [b1377] or phoE [b0241] or ompF [b0929] or ompC [b2215]

197. nitric oxide transport via diffusion (extracellular to periplasm)
   Nitric oxide [extracellular] <-> Nitric oxide [periplasm]
   Genes: phoE [b0241] or ompF [b0929] or ompN [b1377] or ompC [b2215]

198. superoxide anion transport via diffusion (extracellular to periplasm)
   Superoxide anion [extracellular] <-> Superoxide anion [periplasm]
   Genes: ompN [b1377] or ompC [b2215] or phoE [b0241] or ompF [b0929]

199. oxygen transport via diffusion (extracellular to periplasm)
   O2 [extracellular] <-> O2 [periplasm]
   Genes: phoE [b0241] or ompF [b0929] or ompN [b1377] or ompC [b2215]

200. Octanoate transport via diffusion (extracellular to periplasm)
   octanoate (n-C8:0) [extracellular] <-> octanoate (n-C8:0) [periplasm]
   Genes: phoE [b0241] or ompF [b0929] or ompN [b1377] or ompC [b2215]

201. ornithine transport via diffusion (extracellular to periplasm)
   Ornithine [extracellular] <-> Ornithine [periplasm]
   Genes: phoE [b0241] or ompF [b0929] or ompN [b1377] or ompC [b2215]

202. Orotate transport via diffusion (extracellular to periplasm)
   Orotate [extracellular] <-> Orotate [periplasm]
   Genes: ompC [b2215] or ompN [b1377] or ompF [b0929] or phoE [b0241]

203. phenethylacetaldehyde transport via diffusion (extracellular to periplasm)
   Phenylacetaldehyde [extracellular] <-> Phenylacetaldehyde [periplasm]
   Genes: phoE [b0241] or ompF [b0929] or ompN [b1377] or ompC [b2215]

204. phenethylamine transport via diffusion (extracellular to periplasm)
   Phenethylamine [extracellular] <-> Phenethylamine [periplasm]
   Genes: phoE [b0241] or ompF [b0929] or ompN [b1377] or ompC [b2215]

205. L-phenylalanine transport via diffusion (extracellular to periplasm)
   L-Phenylalanine [extracellular] <-> L-Phenylalanine [periplasm]
   Genes: phoE [b0241] or ompF [b0929] or ompN [b1377] or ompC [b2215]

206. phosphate transport via diffusion (extracellular to periplasm)
   Phosphate [extracellular] <-> Phosphate [periplasm]
   Genes: phoE [b0241] or ompF [b0929] or ompN [b1377] or ompC [b2215]

207. Pantothenate transport via diffusion (extracellular to periplasm)
   (R)-Pantothenate [extracellular] <-> (R)-Pantothenate [periplasm]
   Genes: phoE [b0241] or ompF [b0929] or ompN [b1377] or ompC [b2215]

208. propanal transport via diffusion (extracellular to periplasm)
   Propanal [extracellular] <-> Propanal [periplasm]
   Genes: phoE [b0241] or ompF [b0929] or ompN [b1377] or ompC [b2215]

209. propionate transport via diffusion
   Propionate (n-C3:0) [extracellular] <-> Propionate (n-C3:0) [periplasm]
   Genes: ompN [b1377] or ompF [b0929] or ompC [b2215] or phoE [b0241]

210. 3-phenylpropionate transport via diffusion (extracellular to periplasm)
   Phenylpropanoate [extracellular] <-> Phenylpropanoate [periplasm]
   Genes: phoE [b0241] or ompF [b0929] or ompN [b1377] or ompC [b2215]

211. Phosphonate transport via diffusion (extracellular to periplasm)
   Phosphonate [extracellular] <-> Phosphonate [periplasm]
   Genes: phoE [b0241] or ompF [b0929] or ompN [b1377] or ompC [b2215]

212. L-Prolinylglycine transport via diffusion (extracellular to periplasm)
   L-Prolinylglycine [extracellular] <-> L-Prolinylglycine [periplasm]
   Genes: phoE [b0241] or ompF [b0929] or ompN [b1377] or ompC [b2215]

213. L-proline transport via diffusion (extracellular to periplasm)
   L-Proline [extracellular] <-> L-Proline [periplasm]
   Genes: ompN [b1377] or ompC [b2215] or phoE [b0241] or ompF [b0929]

214. psicoselysine transporter via diffusion (extracellular)
   psicoselysine [extracellular] <-> psicoselysine [periplasm]
   Genes: ompC [b2215] or ompN [b1377] or phoE [b0241] or ompF [b0929]

215. phospho-L-serine transport via diffusion (extracellular to periplasm)
   O-Phospho-L-serine [extracellular] <-> O-Phospho-L-serine [periplasm]
   Genes: phoE [b0241] or ompF [b0929] or ompN [b1377] or ompC [b2215]

216. putrescine transport via diffusion (extracellular to periplasm)
   Putrescine [extracellular] <-> Putrescine [periplasm]
   Genes: phoE [b0241] or ompF [b0929] or ompN [b1377] or ompC [b2215]

217. pyridoxamine transport via diffusion (extracellular)
   Pyridoxamine [extracellular] <-> Pyridoxamine [periplasm]
   Genes: ompC [b2215] or ompF [b0929] or ompN [b1377] or phoE [b0241]

218. pyridoxine transport via diffusion (extracellular)
   Pyridoxine [extracellular] <-> Pyridoxine [periplasm]
   Genes: ompC [b2215] or ompF [b0929] or ompN [b1377] or phoE [b0241]

219. pyridoxal transport via diffusion (extracellular)
   Pyridoxal [extracellular] <-> Pyridoxal [periplasm]
   Genes: ompC [b2215] or ompF [b0929] or ompN [b1377] or phoE [b0241]

220. pyruvate transport via diffusion (extracellular to periplasm)
   Pyruvate [extracellular] <-> Pyruvate [periplasm]
   Genes: phoE [b0241] or ompF [b0929] or ompN [b1377] or ompC [b2215]

221. Quinate transport via diffusion (extracellular to periplasm)
   Quinate [extracellular] <-> Quinate [periplasm]
   Genes: ompC [b2215] or ompN [b1377] or phoE [b0241] or ompF [b0929]

222. Ribose 5-phosphate transport via diffusion (extracellular to periplasm)
   alpha-D-Ribose 5-phosphate [extracellular] <-> alpha-D-Ribose 5-phosphate [periplasm]
   Genes: phoE [b0241] or ompF [b0929] or ompN [b1377] or ompC [b2215]

223. ribose transport via diffusion (extracellular to periplasm)
   D-Ribose [extracellular] <-> D-Ribose [periplasm]
   Genes: phoE [b0241] or ompF [b0929] or ompN [b1377] or ompC [b2215]

224. L-rhamnose transport via diffusion (extracellular to periplasm)
   L-Rhamnose [extracellular] <-> L-Rhamnose [periplasm]
   Genes: ompC [b2215] or phoE [b0241] or ompF [b0929] or ompN [b1377]

225. D-sorbitol transport via diffusion (extracellular to periplasm)
   D-Sorbitol [extracellular] <-> D-Sorbitol [periplasm]
   Genes: phoE [b0241] or ompF [b0929] or ompN [b1377] or ompC [b2215]

226. selenate transport via diffusion (extracellular to periplasm)
   Selenate [extracellular] <-> Selenate [periplasm]
   Genes: ompN [b1377] or ompF [b0929] or ompC [b2215] or phoE [b0241]

227. L-serine transport via diffusion (extracellular to periplasm)
   L-Serine [extracellular] <-> L-Serine [periplasm]
   Genes: phoE [b0241] or ompF [b0929] or ompN [b1377] or ompC [b2215]

228. shikimate transport via diffusion (extracellular to periplasm)
   Shikimate [extracellular] <-> Shikimate [periplasm]
   Genes: phoE [b0241] or ompF [b0929] or ompN [b1377] or ompC [b2215]

229. selenite transport via diffusion (extracellular to periplasm)
   selenite [extracellular] <-> selenite [periplasm]
   Genes: ompN [b1377] or ompF [b0929] or ompC [b2215] or phoE [b0241]

230. SO2 transport via diffusion (extracellular to periplasm)
   sulfur dioxide [extracellular] <-> sulfur dioxide [periplasm]
   Genes: phoE [b0241] or ompF [b0929] or ompN [b1377] or ompC [b2215]

231. sulfite transport via diffusion (extracellular to periplasm)
   Sulfite [extracellular] <-> Sulfite [periplasm]
   Genes: phoE [b0241] or ompF [b0929] or ompN [b1377] or ompC [b2215]

232. sulfate transport via diffusion (extracellular to periplasm)
   Sulfate [extracellular] <-> Sulfate [periplasm]
   Genes: phoE [b0241] or ompF [b0929] or ompN [b1377] or ompC [b2215]

233. spermidine transport via diffusion (extracellular to periplasm)
   Spermidine [extracellular] <-> Spermidine [periplasm]
   Genes: phoE [b0241] or ompF [b0929] or ompN [b1377] or ompC [b2215]

234. succinate transport via diffusion (extracellular to periplasm)
   Succinate [extracellular] <-> Succinate [periplasm]
   Genes: phoE [b0241] or ompF [b0929] or ompN [b1377] or ompC [b2215]

235. sucrose transport transport via diffusion (extracellular to periplasm)
   Sucrose [extracellular] <-> Sucrose [periplasm]
   Genes: phoE [b0241] or ompF [b0929] or ompN [b1377] or ompC [b2215]

236. sulfoaceate transport via diffusion (extracellular to periplasm)
   sulfoacetate [extracellular] <-> sulfoacetate [periplasm]
   Genes: ompN [b1377] or ompC [b2215] or phoE [b0241] or ompF [b0929]

237. D-tartrate transport via diffusion (extracellular to periplasm)
   D-tartrate [extracellular] <-> D-tartrate [periplasm]
   Genes: ompN [b1377] or ompC [b2215] or phoE [b0241] or ompF [b0929]

238. Tartrate transport via diffusion (extracellular to periplasm)
   L-tartrate [extracellular] <-> L-tartrate [periplasm]
   Genes: phoE [b0241] or ompF [b0929] or ompN [b1377] or ompC [b2215]

239. taurine transport via diffusion (extracellular to periplasm)
   Taurine [extracellular] <-> Taurine [periplasm]
   Genes: phoE [b0241] or ompF [b0929] or ompN [b1377] or ompC [b2215]

240. Thiocyanate transport via diffusion (extracellular to periplasm)
   Thiocyanate [extracellular] <-> Thiocyanate [periplasm]
   Genes: phoE [b0241] or ompF [b0929] or ompN [b1377] or ompC [b2215]

241. thymidine transport via diffusion (extracellular to periplasm)
   Thymidine [extracellular] <-> Thymidine [periplasm]
   Genes: phoE [b0241] or ompF [b0929] or ompN [b1377] or ompC [b2215]

242. Thiamine transport via diffusion (extracellular to periplasm)
   Thiamin [extracellular] <-> Thiamin [periplasm]
   Genes: phoE [b0241] or ompF [b0929] or ompN [b1377] or ompC [b2215]

243. phospho-L-threonine transport via diffusion (extracellular to periplasm)
   L-Threonine O-3-phosphate [extracellular] <-> L-Threonine O-3-phosphate [periplasm]
   Genes: phoE [b0241] or ompF [b0929] or ompN [b1377] or ompC [b2215]

244. L-threonine transport via diffusion (extracellular to periplasm)
   L-Threonine [extracellular] <-> L-Threonine [periplasm]
   Genes: phoE [b0241] or ompF [b0929] or ompN [b1377] or ompC [b2215]

245. thymine transport via diffusion (extracellular to periplasm)
   Thymine [extracellular] <-> Thymine [periplasm]
   Genes: ompF [b0929] or ompN [b1377] or ompC [b2215] or phoE [b0241]

246. Trimethylamine N-oxide transport via diffusion (extracellular to periplasm)
   Trimethylamine N-oxide [extracellular] <-> Trimethylamine N-oxide [periplasm]
   Genes: phoE [b0241] or ompF [b0929] or ompN [b1377] or ompC [b2215]

247. Trimethylamine transport via diffusion (extracellular to periplasm)
   trimethylamine [extracellular] <-> trimethylamine [periplasm]
   Genes: phoE [b0241] or ompF [b0929] or ompN [b1377] or ompC [b2215]

248. trehalose transport via diffusion (extracellular to periplasm)
   Trehalose [extracellular] <-> Trehalose [periplasm]
   Genes: phoE [b0241] or ompF [b0929] or ompN [b1377] or ompC [b2215]

249. L-tryptophan transport via diffusion (extracellular to periplasm)
   L-Tryptophan [extracellular] <-> L-Tryptophan [periplasm]
   Genes: phoE [b0241] or ompF [b0929] or ompN [b1377] or ompC [b2215]

250. thiosulfate transport via diffusion (extracellular to periplasm)
   Thiosulfate [extracellular] <-> Thiosulfate [periplasm]
   Genes: phoE [b0241] or ompF [b0929] or ompN [b1377] or ompC [b2215]

251. Tetracycline transport via diffusion (extracellular to periplasm)
   tetracycline [extracellular] <-> tetracycline [periplasm]
   Genes: ompN [b1377] or ompC [b2215] or ompF [b0929] or phoE [b0241]

252. tungstate transport via diffusion (extracellular to periplasm)
   tungstate [extracellular] <-> tungstate [periplasm]
   Genes: ompC [b2215] or ompN [b1377] or phoE [b0241] or ompF [b0929]

253. tyramine transport via diffusion (extracellular to periplasm)
   Tyramine [extracellular] <-> Tyramine [periplasm]
   Genes: phoE [b0241] or ompF [b0929] or ompN [b1377] or ompC [b2215]

254. phopho-L-tyrosine transport via diffusion (extracellular to periplasm)
   Phosphotyrosine [extracellular] <-> Phosphotyrosine [periplasm]
   Genes: ompC [b2215] or phoE [b0241] or ompF [b0929] or ompN [b1377]

255. L-tyrosine transport via diffusion (extracellular to periplasm)
   L-Tyrosine [extracellular] <-> L-Tyrosine [periplasm]
   Genes: phoE [b0241] or ompF [b0929] or ompN [b1377] or ompC [b2215]

256. UDP-N-acetyl-D-glucosamine transport via diffusion (extracellular to periplasm)
   UDP-N-acetyl-D-glucosamine [extracellular] <-> UDP-N-acetyl-D-glucosamine [periplasm]
   Genes: phoE [b0241] or ompF [b0929] or ompN [b1377] or ompC [b2215]

257. UDP-N-acetyl-D-galactosamine transport via diffusion (extracellular to periplasm)
   UDP-N-acetyl-D-galactosamine [extracellular] <-> UDP-N-acetyl-D-galactosamine [periplasm]
   Genes: phoE [b0241] or ompF [b0929] or ompN [b1377] or ompC [b2215]

258. UDPgalactose transport via diffusion (extracellular to periplasm)
   UDPgalactose [extracellular] <-> UDPgalactose [periplasm]
   Genes: phoE [b0241] or ompF [b0929] or ompN [b1377] or ompC [b2215]

259. UDP-D-glucuronate transport via diffusion (extracellular to periplasm)
   UDP-D-glucuronate [extracellular] <-> UDP-D-glucuronate [periplasm]
   Genes: phoE [b0241] or ompF [b0929] or ompN [b1377] or ompC [b2215]

260. UDPglucose transport via diffusion (extracellular to periplasm)
   UDPglucose [extracellular] <-> UDPglucose [periplasm]
   Genes: phoE [b0241] or ompF [b0929] or ompN [b1377] or ompC [b2215]

261. UMP transport via diffusion (extracellular to periplasm)
   UMP [extracellular] <-> UMP [periplasm]
   Genes: ompF [b0929] or ompN [b1377] or ompC [b2215] or phoE [b0241]

262. uracil transport via diffusion (extracellular to periplasm)
   Uracil [extracellular] <-> Uracil [periplasm]
   Genes: phoE [b0241] or ompF [b0929] or ompN [b1377] or ompC [b2215]

263. Urea transport via diffusion (extracellular to periplasm)
   Urea [extracellular] <-> Urea [periplasm]
   Genes: phoE [b0241] or ompF [b0929] or ompN [b1377] or ompC [b2215]

264. L-valine transport via diffusion (extracellular to periplasm)
   L-Valine [extracellular] <-> L-Valine [periplasm]
   Genes: phoE [b0241] or ompF [b0929] or ompN [b1377] or ompC [b2215]

265. xanthine transport via diffusion (extracellular to periplasm)
   Xanthine [extracellular] <-> Xanthine [periplasm]
   Genes: phoE [b0241] or ompF [b0929] or ompN [b1377] or ompC [b2215]

266. XMP transport via diffusion (extracellular to periplasm)
   Xanthosine 5'-phosphate [extracellular] <-> Xanthosine 5'-phosphate [periplasm]
   Genes: phoE [b0241] or ompF [b0929] or ompN [b1377] or ompC [b2215]

267. xanthosine transport via diffusion (extracellular to periplasm)
   Xanthosine [extracellular] <-> Xanthosine [periplasm]
   Genes: phoE [b0241] or ompF [b0929] or ompN [b1377] or ompC [b2215]

268. L-xylulose transport via diffusion (extracellular to periplasm)
   L-Xylulose [extracellular] <-> L-Xylulose [periplasm]
   Genes: phoE [b0241] or ompF [b0929] or ompN [b1377] or ompC [b2215]

269. D-xylose transport via diffusion (extracellular to periplasm)
   D-Xylose [extracellular] <-> D-Xylose [periplasm]
   Genes: phoE [b0241] or ompF [b0929] or ompN [b1377] or ompC [b2215]

270. zinc (Zn+2) transport via diffusion (extracellular to periplasm)
   Zinc [extracellular] <-> Zinc [periplasm]
   Genes: phoE [b0241] or ompF [b0929] or ompN [b1377] or ompC [b2215]